KBase model GCF_000739455.1: Pantothenate and CoA biosynthesis
Organism: Corynebacterium imitans
11 reactions and 9 genes.
The model file names no subsystems; reactions are grouped by the subsystem or pathway that their identifiers have in BiGG, VMH, KEGG or MetaCyc, so a group may be only a fragment of its pathway.

1. CoA:apo-[acyl-carrier-protein] pantetheinephosphotransferase (rxn06023_c0), EC 2.7.8.-, 2.7.8.7
   CoA + apo-ACP ⇌ Adenosine 3-5-bisphosphate + ACP  (cytosol)
   Genes: CIMIT_RS02590

2. ATP:pantothenate 4'-phosphotransferase (rxn12510_c0), EC 2.7.1.33
   ATP + PAN ⇌ ADP + H+ + 4-phosphopantothenate  (cytosol)
   Genes: CIMIT_RS03895

3. (R)-4'-Phosphopantothenate:L-cysteine ligase (rxn09177_c0), EC 6.3.2.5
   CTP + L-Cysteine + 4-phosphopantothenate → PPi + CMP + 2 H+ + (R)-4'-Phosphopantothenoyl-L-cysteine  (cytosol)
   Genes: CIMIT_RS06620

4. N-[(R)-4'-Phosphopantothenoyl]-L-cysteine carboxy-lyase (rxn02341_c0), EC 4.1.1.36
   H+ + (R)-4'-Phosphopantothenoyl-L-cysteine → CO2 + Phosphopantetheine  (cytosol)
   Genes: CIMIT_RS06620

5. ATP:pantetheine-4'-phosphate adenylyltransferase (rxn02175_c0), EC 2.7.7.3
   ATP + Phosphopantetheine ⇌ PPi + Dephospho-CoA  (cytosol)
   Genes: CIMIT_RS05365

6. ATP:dephospho-CoA 3'-phosphotransferase (rxn00100_c0), EC 2.7.1.24
   ATP + Dephospho-CoA → ADP + CoA + H+  (cytosol)
   Genes: CIMIT_RS05680

7. (R)-4'-Phosphopantothenate:L-cysteine ligase (rxn12512_c0), EC 6.3.2.5, 6.3.2.51
   ATP + L-Cysteine + 4-phosphopantothenate → PPi + AMP + 2 H+ + (R)-4'-Phosphopantothenoyl-L-cysteine  (cytosol)
   Genes: CIMIT_RS06620

8. (R)-Pantoate:NADP+ 2-oxidoreductase (rxn01790_c0), EC 1.1.1.169
   NADP + Pantoate ⇌ NADPH + H+ + 2-Dehydropantoate  (cytosol)
   Genes: CIMIT_RS05170 or CIMIT_RS08310

9. 5,10-Methylenetetrahydrofolate:3-methyl-2-oxobutanoate hydroxymethyltransferase (rxn00912_c0), EC 2.1.2.11
   H2O + 3-Methyl-2-oxobutanoate + 5-10-Methylenetetrahydrofolate ⇌ Tetrahydrofolate + 2-Dehydropantoate  (cytosol)
   Genes: CIMIT_RS10380

10. 2,3-Dihydroxy-3-methylbutanoate:NADP+ oxidoreductase (isomerizing) (rxn02186_c0), EC 1.1.1.86
   NADPH + H+ + ALCTT ⇌ NADP + 2,3-Dihydroxy-isovalerate  (cytosol)
   Genes: CIMIT_RS05170

11. 2,3-Dihydroxy-3-methylbutanoate hydro-lyase (rxn00898_c0), EC 4.2.1.9
   2,3-Dihydroxy-isovalerate → H2O + 3-Methyl-2-oxobutanoate  (cytosol)
   Genes: CIMIT_RS05140

Genes: CIMIT_RS06620, CIMIT_RS05140, CIMIT_RS05680, CIMIT_RS05365, CIMIT_RS02590, CIMIT_RS03895, CIMIT_RS05170, CIMIT_RS08310, CIMIT_RS10380